One subsystem of 2775506928_genes (wtscott31/megasphaera-mjr8396c-gem), a genome-scale metabolic model of an organism or community that the file does not name: 6 reactions and 4 genes.

1. meso-2,6-diaminoheptanedioate carboxy-lyase (L-lysine-forming), EC 4.1.1.20
   H+ + meso-2,6-Diaminopimelate → CO2 + L-Lysine  (cytosol)

2. ATP:L-aspartate 4-phosphotransferase, EC 2.7.2.4
   ATP + L-Aspartate ⇌ ADP + 4-Phospho-L-aspartate  (cytosol)
   Genes: 2776381685

3. L-Aspartate-4-semialdehyde:NADP+ oxidoreductase (phosphorylating), EC 1.2.1.11
   Phosphate + NADP + L-Aspartate4-semialdehyde ⇌ H+ + NADPH + 4-Phospho-L-aspartate  (cytosol)
   Genes: 2776382501

4. L-Aspartate-4-semialdehyde hydro-lyase (adding pyruvate and cyclizing), EC 4.3.3.7
   Pyruvate + L-Aspartate4-semialdehyde → H2O + H+ + (2S,4S)-4-Hydroxy-2,3,4,5-tetrahydrodipicolinate  (cytosol)
   Genes: 2776382502

5. 2,3,4,5-Tetrahydrodipicolinate:NAD+ oxidoreductase, EC 1.17.1.8
   H+ + NADH + (2S,4S)-4-Hydroxy-2,3,4,5-tetrahydrodipicolinate → H2O + NAD + tetrahydrodipicolinate  (cytosol)
   Genes: 2776382500

6. 2,3,4,5-Tetrahydrodipicolinate:NADP+ oxidoreductase, EC 1.17.1.8
   H+ + NADPH + (2S,4S)-4-Hydroxy-2,3,4,5-tetrahydrodipicolinate → H2O + NADP + tetrahydrodipicolinate  (cytosol)
   Genes: 2776382500

Subsystem: L-lysine biosynthesis III